One subsystem of KBase model GCF_000013365.1, a genome-scale metabolic model of Rhodopseudomonas palustris HaA2: 7 reactions and 9 genes.
The model file names no subsystems; reactions are grouped by the subsystem or pathway that their identifiers have in BiGG, VMH, KEGG or MetaCyc, so a group may be only a fragment of its pathway.

1. ATP:D-fructose-1-phosphate 6-phosphotransferase, EC 2.7.1.56
   ATP + D-fructose-1-phosphate ⇌ ADP + H+ + D-fructose-1,6-bisphosphate  (cytosol)
   Genes: RPB_RS02250

2. D-Fructose 1-phosphate D-glyceraldehyde-3-phosphate-lyase, EC 4.1.2.13
   D-fructose-1-phosphate ⇌ Glycerone-phosphate + D-Glyceraldehyde  (cytosol)
   Genes: RPB_RS04820

3. GDP-L-fucose:NADP+ 4-oxidoreductase (3,5-epimerizing), EC 1.1.1.271
   NADP + GDP-L-fucose ⇌ NADPH + H+ + GDP-4-dehydro-D-rhamnose  (cytosol)
   Genes: RPB_RS07685 and RPB_RS07695

4. D-Mannose 6-phosphate 1,6-phosphomutase, EC 5.4.2.8
   D-mannose-6-phosphate ⇌ D-Mannose1-phosphate  (cytosol)
   Genes: RPB_RS07670

5. GTP:alpha-D-mannose-1-phosphate guanylyltransferase, EC 2.7.7.13
   GTP + D-Mannose1-phosphate ⇌ PPi + GDP-mannose  (cytosol)
   Genes: RPB_RS19180

6. GDP-mannose 4,6-hydro-lyase (GDP-4-dehydro-6-deoxy-D-mannose-forming), EC 4.2.1.47
   GDP-mannose → H2O + GDP-4-dehydro-D-rhamnose  (cytosol)
   Genes: RPB_RS07815 and RPB_RS07680

7. GDP:D-mannose-1-phosphate guanylyltransferase, EC 2.7.7.22
   GDP + D-Mannose1-phosphate ⇌ Phosphate + GDP-mannose  (cytosol)
   Genes: RPB_RS07675

Subsystem: Fructose and mannose metabolism